guanosine deoxyribonucleotides de novo biosynthesis I in an organism or community that the file does not name
Subsystem of DL (cumbof/muODE), a genome-scale metabolic model of an organism or community that the file does not name. It holds 12 reactions and 1 gene.

1. ATP:2'-deoxy-5-hydroxymethylcytidine-5'-diphosphate phosphotransferase (rxn00107_c0), EC 2.7.4.6
   ATP + 2'-Deoxy-5-hydroxymethylcytidine-5'-diphosphate <=> ADP + 2'-Deoxy-5-hydroxymethylcytidine-5'-triphosphate  (cytosol)
   Genes: CP102280_1_461
   KEGG R00139; MetaNetX MNXR106405

2. ATP:UDP phosphotransferase (rxn00117_c0), EC 2.7.4.6
   ATP + UDP <=> ADP + UTP  (cytosol)
   Genes: CP102280_1_461
   KEGG R00156; MetaNetX MNXR101935

3. ATP:GDP phosphotransferase (rxn00237_c0), EC 2.7.4.6
   ATP + GDP <=> ADP + GTP  (cytosol)
   Genes: CP102280_1_461
   KEGG R00330; MetaNetX MNXR96119

4. ATP:nucleoside-diphosphate phosphotransferase (rxn00238_c0), EC 2.7.4.6
   ATP + NDP <=> ADP + NTP  (cytosol)
   Genes: CP102280_1_461
   KEGG R00331; MetaNetX MNXR106478

5. ATP:CDP phosphotransferase (rxn00409_c0), EC 2.7.4.6
   ATP + CDP <=> ADP + CTP  (cytosol)
   Genes: CP102280_1_461
   KEGG R00570; MetaNetX MNXR101936

6. ATP:IDP phosphotransferase (rxn00515_c0), EC 2.7.4.6
   ATP + IDP <=> ADP + ITP  (cytosol)
   Genes: CP102280_1_461
   KEGG R00722; MetaNetX MNXR101941

7. ATP:dADP phosphotransferase (rxn00839_c0), EC 2.7.4.6
   ATP + dADP <=> ADP + dATP  (cytosol)
   Genes: CP102280_1_461
   KEGG R01137; MetaNetX MNXR101940

8. ATP:dGDP phosphotransferase (rxn01353_c0), EC 2.7.4.6
   ATP + dGDP <=> ADP + dGTP  (cytosol)
   Genes: CP102280_1_461
   KEGG R01857; MetaNetX MNXR96118

9. ATP:dTDP phosphotransferase (rxn01512_c0), EC 2.7.4.6
   ATP + dTDP <=> ADP + TTP  (cytosol)
   Genes: CP102280_1_461
   KEGG R02093; MetaNetX MNXR101937

10. ATP:dCDP phosphotransferase (rxn01673_c0), EC 2.7.4.6
   ATP + dCDP <=> ADP + dCTP  (cytosol)
   Genes: CP102280_1_461
   KEGG R02326; MetaNetX MNXR101939

11. ATP:dUDP phosphotransferase (rxn01678_c0), EC 2.7.4.6
   ATP + dUDP <=> ADP + dUTP  (cytosol)
   Genes: CP102280_1_461
   KEGG R02331; MetaNetX MNXR101938

12. ATP:dIDP phosphotransferase (rxn02517_c0), EC 2.7.4.6
   ATP + dIDP <=> ADP + dITP  (cytosol)
   Genes: CP102280_1_461
   KEGG R03530; MetaNetX MNXR101934